One subsystem of Generated by homology with MetaCyc database (JunGeng/Microbiota-D3), a genome-scale metabolic model of an organism or community that the file does not name: 3 reactions and 4 genes.

- (S)-malate <-> fumarate + H2O in the system. fumarase;fumarate hydratase;fumarase C;fumarase A;fumarase B (EC 4.2.1.2), encoded by WP_012740944.1. Rhea 12463; KEGG R01082.
- acetyl-CoA + oxaloacetate + H2O -> citrate + CoA + H+ in the system. citrate synthase (EC 2.3.3.16, 2.3.3.1), encoded by WP_012742038.1 or WP_041254321.1. Rhea 16846; KEGG R00351.
- NADP+ + D-threo-isocitrate <-> 2-oxoglutarate + CO2 + NADPH in the system. isocitrate dehydrogenase;NADP-dependent isocitrate dehydrogenase;NADP+-dependent isocitrate dehydrogenase (EC 1.1.1.42), encoded by WP_012742807.1. Rhea 19632; KEGG R00267.

Subsystem: TCA cycle VII (acetate-producers)